One subsystem of 28188.26 (emmamglass/Bacterial_Pathogens_GENRE_Database), a genome-scale metabolic model of Capnocytophaga canimorsus: 6 reactions and 7 genes.
The model file names no subsystems; reactions are grouped by the subsystem or pathway that their identifiers have in BiGG, VMH, KEGG or MetaCyc, so a group may be only a fragment of its pathway.
Identifiers like mbu:Mbur_0470 are KEGG genes, often of other species, which seem to stand in for this genome's matching genes.

1. Coenzyme B:coenzyme M:methanophenazine oxidoreductase, EC 1.8.98.1
   CoM-S-S-CoB + Dihydromethanophenazine <-> HTP + Methanophenazine + CoM  (cytosol)
   Genes: mbu:Mbur_0470 or ccm:Ccan_16730

2. Fructose-Bisphosphate Aldolase, Putative, EC 4.1.2.13
   Glycerone-phosphate + Glyceraldehyde3-phosphate <-> D-fructose-1,6-bisphosphate  (cytosol)
   Genes: ccm:Ccan_16610

3. Fructose-1,6-Bisphosphatase, Putative / D-Fructose-1,6-Bisphosphate 1-Phosphohydrolase, Putative / Fbpase, Putative, EC 3.1.3.11
   D-fructose-1,6-bisphosphate + H2O <-> Phosphate + D-fructose-6-phosphate  (cytosol)
   Genes: ccm:Ccan_02830

4. Phosphofructokinase, EC 2.7.1.11
   ATP + D-fructose-6-phosphate <-> ADP + H+ + D-fructose-1,6-bisphosphate  (cytosol)
   Genes: ccm:Ccan_10230

5. 5,10-methylenetetrahydromethanopterin:glycine hydroxymethyltransferase, EC 2.1.2.-, 2.1.2.1
   H4MPT + L-Serine <-> H2O + Glycine + 5,10-Methylenetetrahydromethanopterin  (cytosol)
   Genes: ccm:Ccan_11040

6. 5,10-Methylenetetrahydromethanopterin:coenzyme-F420 oxidoreductase, EC 1.5.98.2, 1.5.99.11
   Reduced coenzyme F420 + 5,10-Methylenetetrahydromethanopterin <-> Coenzyme F420 + 5-Methyl-H4MPT + H+  (cytosol)
   Genes: agm:DCE93_00245

Subsystem: Methane metabolism